Gut microbiome atlas model msp_0611: Nitrotoluene degradation
Organism: Bacteroidales bacterium H2 / [Prevotella] sp. CAG:251 (metagenomic species pangenome msp_0611)
3 reactions.
The model file names no subsystems; reactions are grouped by the subsystem or pathway that their identifiers have in BiGG, VMH, KEGG or MetaCyc, so a group may be only a fragment of its pathway.

1. rxn07804, EC 1.-.-.-
   2 NADPH + 2 H+ + Trinitrotoluene => H2O + 2 NADP + 4-Hydroxylamino-2,6-dinitrotoluene  (cytosol)

2. rxn07807, EC 1.-.-.-
   2 NADH + 2 H+ + Trinitrotoluene => H2O + 2 NAD + 4-Hydroxylamino-2,6-dinitrotoluene  (cytosol)

3. rxn07832, EC 1.-.-.-
   2 NADH + 2 H+ + Trinitrotoluene <=> H2O + 2 NAD + 2-Hydroxylamino-4,6-dinitrotoluene  (cytosol)